Cholesterol metabolism in Bacteroides vulgatus ERR1204045
Subsystem of AGORA2 Bacteroides vulgatus ERR1204045, a genome-scale metabolic model of Bacteroides vulgatus ERR1204045, version 2.01. It holds 4 reactions and 3 genes.

1. Dimethylallyltranstransferase (DMATT), EC 2.5.1.1
   Dimethylallyl diphosphate + Isopentenyl diphosphate => Geranyl diphosphate + Diphosphate  (cytosol)
   Genes: unknown gene and ERR1204045.contigs.RAST.CDS.3752 and unknown genes

2. Geranyltranstransferase (GRTT), EC 2.5.1.10
   Geranyl diphosphate + Isopentenyl diphosphate => Farnesyl diphosphate + Diphosphate  (cytosol)
   Genes: unknown gene and ERR1204045.contigs.RAST.CDS.3752 and unknown genes

3. Farnesyltranstransferase (FRTT), EC 2.5.1.29
   Farnesyl diphosphate + Isopentenyl diphosphate => 2-trans,6-trans,10-trans-geranylgeranyl diphosphate(3-) + Diphosphate  (cytosol)
   Genes: ERR1204045.contigs.RAST.CDS.3752

4. Farnesyltranstransferase (Trans, Trans, Cis-Geranylgeranyl Diphosphate-Generating) (FT), EC 2.5.1.-
   Farnesyl diphosphate + Isopentenyl diphosphate => Diphosphate + trans,trans,cis-Geranylgeranyl diphosphate  (cytosol)
   Genes: ERR1204045.contigs.RAST.CDS.1740 or ERR1204045.contigs.RAST.CDS.2292

Genes: ERR1204045.contigs.RAST.CDS.3752, ERR1204045.contigs.RAST.CDS.1740, ERR1204045.contigs.RAST.CDS.2292